Transport, extracellular in an organism or community that the file does not name
Subsystem of GCF_002814255.1 (pascalaldo/bigg_models_data), a genome-scale metabolic model of an organism or community that the file does not name. It holds 29 reactions and 51 genes.
The model file names no subsystems; reactions are grouped by the subsystem or pathway that their identifiers have in BiGG, VMH, KEGG or MetaCyc, so a group may be only a fragment of its pathway.

1. Acetaldehyde reversible transport
   Acetaldehyde [extracellular space] ⇌ Acetaldehyde [cytosol]
   Genes: none (spontaneous)

2. N-acetyl-D-mannosamine transport via PTS
   N-Acetyl-D-mannosamine [extracellular space] + Phosphoenolpyruvate [cytosol] → N-Acetyl-D-mannosamine 6-phosphate [cytosol] + Pyruvate [cytosol]
   Genes: CLOINNGCF_002814255_05670 or (CLOINNGCF_002814255_12320 and CLOINNGCF_002814255_19935)

3. N-acetylneuraminate proton symport
   N-Acetylneuraminate [extracellular space] + H+ [extracellular space] → N-Acetylneuraminate [cytosol] + H+ [cytosol]
   Genes: CLOINNGCF_002814255_08995

4. L alanine reversible transport via proton symport
   L-Alanine [extracellular space] + H+ [extracellular space] → L-Alanine [cytosol] + H+ [cytosol]
   Genes: CLOINNGCF_002814255_11605 or CLOINNGCF_002814255_20330

5. Alanine-Sodium symporter
   L-Alanine [extracellular space] + Sodium [extracellular space] → L-Alanine [cytosol] + Sodium [cytosol]
   Genes: CLOINNGCF_002814255_11605 or CLOINNGCF_002814255_20330

6. Biotin uptake
   Biotin [extracellular space] + H+ [extracellular space] → Biotin [cytosol] + H+ [cytosol]
   Genes: CLOINNGCF_002814255_19785

7. Benzoate transport (diffusion)
   Benzoate [extracellular space] ⇌ Benzoate [cytosol]
   Genes: none (spontaneous)

8. CO2 transporter via diffusion
   CO2 [extracellular space] ⇌ CO2 [cytosol]
   Genes: none (spontaneous)

9. Deoxyribose transport via ABC system
   ATP [cytosol] + Deoxyribose [extracellular space] + H2O [cytosol] → ADP [cytosol] + Deoxyribose [cytosol] + H+ [cytosol] + Phosphate [cytosol]
   Genes: CLOINNGCF_002814255_03470 and CLOINNGCF_002814255_19270

10. Iron  II  transport
   Fe2+ [extracellular space] → Fe2+ [cytosol]
   Genes: CLOINNGCF_002814255_02065 or CLOINNGCF_002814255_02650 or CLOINNGCF_002814255_05320 or CLOINNGCF_002814255_05325 or CLOINNGCF_002814255_05700 or CLOINNGCF_002814255_05705 or CLOINNGCF_002814255_05710 or CLOINNGCF_002814255_06200 or CLOINNGCF_002814255_20315

11. Fructose transport via PEP:Pyr PTS (f6p generating)
   D-Fructose [extracellular space] + Phosphoenolpyruvate [cytosol] → D-Fructose 6-phosphate [cytosol] + Pyruvate [cytosol]
   Genes: CLOINNGCF_002814255_14900 or (CLOINNGCF_002814255_13845 and CLOINNGCF_002814255_13850) or (CLOINNGCF_002814255_19200 and CLOINNGCF_002814255_19205) or (CLOINNGCF_002814255_02020 and CLOINNGCF_002814255_12770 and CLOINNGCF_002814255_12775) or (CLOINNGCF_002814255_11380 and CLOINNGCF_002814255_16105 and CLOINNGCF_002814255_17265) or (CLOINNGCF_002814255_05585 and CLOINNGCF_002814255_05590 and CLOINNGCF_002814255_05595 and CLOINNGCF_002814255_05605) or (CLOINNGCF_002814255_12515 and CLOINNGCF_002814255_13470 and CLOINNGCF_002814255_13910 and CLOINNGCF_002814255_18645) or (CLOINNGCF_002814255_13560 and CLOINNGCF_002814255_13570 and CLOINNGCF_002814255_17515 and CLOINNGCF_002814255_17520)

12. Glycine reversible transport via proton symport
   Glycine [extracellular space] + H+ [extracellular space] → Glycine [cytosol] + H+ [cytosol]
   Genes: CLOINNGCF_002814255_20330

13. Guanine transport
   Guanine [extracellular space] ⇌ Guanine [cytosol]
   Genes: CLOINNGCF_002814255_07135

14. Guanine reversible transport via proton symport
   Guanine [extracellular space] + H+ [extracellular space] → Guanine [cytosol] + H+ [cytosol]
   Genes: CLOINNGCF_002814255_20425

15. H2O transport via diffusion
   H2O [extracellular space] ⇌ H2O [cytosol]
   Genes: none (spontaneous)

16. Hypoxanthine reversible transport via proton symport
   H+ [extracellular space] + Hypoxanthine [extracellular space] → H+ [cytosol] + Hypoxanthine [cytosol]
   Genes: CLOINNGCF_002814255_20425

17. Potassium reversible transport  via proton symport
   H+ [extracellular space] + Potassium [extracellular space] → H+ [cytosol] + Potassium [cytosol]
   Genes: CLOINNGCF_002814255_00685

18. Maltose transport in via proton symport
   H+ [extracellular space] + Maltose [extracellular space] → H+ [cytosol] + Maltose [cytosol]
   Genes: CLOINNGCF_002814255_08995

19. D mannose transport in via proton symport
   H+ [extracellular space] + D-Mannose [extracellular space] → H+ [cytosol] + D-Mannose [cytosol]
   Genes: CLOINNGCF_002814255_08995

20. Ammonia reversible transport
   Ammonium [extracellular space] ⇌ Ammonium [cytosol]
   Genes: CLOINNGCF_002814255_03275

21. Heme transport
   Protoheme [extracellular space] ⇌ Protoheme [cytosol]
   Genes: CLOINNGCF_002814255_19425

22. Pantothenate reversible transport via proton symport
   H+ [extracellular space] + (R)-Pantothenate [extracellular space] → H+ [cytosol] + (R)-Pantothenate [cytosol]

23. Spermidine transport in via proton antiport
   H+ [extracellular space] + Spermidine [cytosol] → H+ [cytosol] + Spermidine [extracellular space]
   Genes: CLOINNGCF_002814255_07590

24. Sucrose transport in via proton symport
   H+ [extracellular space] + Sucrose [extracellular space] → H+ [cytosol] + Sucrose [cytosol]
   Genes: CLOINNGCF_002814255_08995

25. Thymine reversible transport via facilated diffusion
   Thymine [extracellular space] ⇌ Thymine [cytosol]
   Genes: CLOINNGCF_002814255_07135

26. Uracil transport via facilated diffusion
   Uracil [extracellular space] ⇌ Uracil [cytosol]
   Genes: CLOINNGCF_002814255_07135

27. D xylose reversible transport
   D-Xylose [extracellular space] ⇌ D-Xylose [cytosol]
   Genes: CLOINNGCF_002814255_13405 and CLOINNGCF_002814255_15590 and CLOINNGCF_002814255_15595 and CLOINNGCF_002814255_18765

Boundary reactions, extracellular space, both ways: L-Arabinose.

Boundary reactions, cytosol, both ways: D-Aspartate.